Cardiolipin Biosynthesis CL(10:0/a-13:0/i-14:0/20:0) (SMP0179455)

Organism: Homo sapiens
Category: Metabolic

Description
Cardiolipin (CL) is an important component of the inner mitochondrial membrane where it constitutes about 20% of the total lipid composition. It is essential for the optimal function of numerous enzymes that are involved in mitochondrial energy metabolism (Wikipedia). Cardiolipin biosynthesis occurs mainly in the mitochondria, but there also exists an alternative synthesis route for CDP-diacylglycerol that takes place in the endoplasmic reticulum. This second route may supplement this pathway. All membrane-localized enzymes are coloured dark green in the image. First, dihydroxyacetone phosphate (or glycerone phosphate) from glycolysis is used by the cytosolic enzyme glycerol-3-phosphate dehydrogenase [NAD(+)] to synthesize sn-glycerol 3-phosphate. Second, the mitochondrial outer membrane enzyme glycerol-3-phosphate acyltransferase esterifies an acyl-group to the sn-1 position of sn-glycerol 3-phosphate to form 1-acyl-sn-glycerol 3-phosphate (lysophosphatidic acid or LPA). Third, the enzyme 1-acyl-sn-glycerol-3-phosphate acyltransferase converts LPA into phosphatidic acid (PA or 1,2-diacyl-sn-glycerol 3-phosphate) by esterifying an acyl-group to the sn-2 position of the glycerol backbone. PA is then transferred to the inner mitochondrial membrane to continue cardiolipin synthesis. Fourth, magnesium-dependent phosphatidate cytidylyltransferase catalyzes the conversion of PA into CDP-diacylglycerol. Fifth, CDP-diacylglycerol--glycerol-3-phosphate 3-phosphatidyltransferase synthesizes phosphatidylglycerophosphate (PGP). Sixth, phosphatidylglycerophosphatase and protein-tyrosine phosphatase dephosphorylates PGP to form phosphatidylglycerol (PG). Last, cardiolipin synthase catalyzes the synthesis of cardiolipin by transferring a phosphatidyl group from a second CDP-diacylglycerol to PG. It requires a divalent metal cation cofactor.

References
PMID 16678169, PMID 21173190, PMID 22409430, PMID 18238778, PMID 24549054, PMID 7772607, PMID 14702039, PMID 17974005